# Microbial metabolism in diverse environments - Celeribacter baekdonensis
KEGG pathway cbak01120
Organism: Celeribacter baekdonensis (Prokaryotes > Bacteria > Alphaproteobacteria > Celeribacter)
Genes are placed on KEGG's reference pathway by orthology. The organism may not use every step.
Only part of this genome's gene assignments is listed here.
Class: Pathway map

[Pentose phosphate pathway, non-oxidative phase, fructose-6P => ribose-5P (module M00007, complete in this genome)]
Step 1: D-Fructose 6-phosphate + D-Glyceraldehyde 3-phosphate <=> D-Erythrose 4-phosphate + D-Xylulose 5-phosphate (R01067, EC 2.2.1.1). Catalysed by transketolase: tkt (DA792_05080).
Step 2: D-Erythrose 4-phosphate + D-Fructose 6-phosphate <=> Sedoheptulose 7-phosphate + D-Glyceraldehyde 3-phosphate. Sedoheptulose 7-phosphate + D-Glyceraldehyde 3-phosphate <=> D-Erythrose 4-phosphate + D-Fructose 6-phosphate (R08575, EC 2.2.1.2). Catalysed by transaldolase: fsa (DA792_12740).
Step 3: Sedoheptulose 7-phosphate + D-Glyceraldehyde 3-phosphate <=> D-Ribose 5-phosphate + D-Xylulose 5-phosphate (R01641, EC 2.2.1.1). Catalysed by transketolase: tkt.
Step 4: D-Xylulose 5-phosphate <=> D-Ribulose 5-phosphate. Reaction R01529.
Step 5: D-Ribulose 5-phosphate <=> D-Ribose 5-phosphate. D-Ribose 5-phosphate <=> D-Ribulose 5-phosphate (R01056, EC 5.3.1.6). Catalysed by ribose 5-phosphate isomerase A: DA792_11850; ribose 5-phosphate isomerase B: rpiB (DA792_09385).

[Entner-Doudoroff pathway, glucose-6P => glyceraldehyde-3P + pyruvate (module M00008, complete in this genome)]
Step 1: beta-D-Glucose 6-phosphate <=> D-Glucono-1,5-lactone 6-phosphate. beta-D-Glucose 6-phosphate + NADP+ <=> D-Glucono-1,5-lactone 6-phosphate + NADPH + H+ (R02736, EC 1.1.1.363, 1.1.1.49). Catalysed by glucose-6-phosphate 1-dehydrogenase: zwf (DA792_07505).
Step 2: D-Glucono-1,5-lactone 6-phosphate <=> 6-Phospho-D-gluconate. D-Glucono-1,5-lactone 6-phosphate + H2O <=> 6-Phospho-D-gluconate (R02035, EC 3.1.1.31). Catalysed by 6-phosphogluconolactonase: pgl (DA792_07510).
Step 3: 6-Phospho-D-gluconate <=> 2-Dehydro-3-deoxy-6-phospho-D-gluconate. Reaction R02036.
Step 4: 2-Dehydro-3-deoxy-6-phospho-D-gluconate <=> D-Glyceraldehyde 3-phosphate + Pyruvate. Reaction R05605.

[Assimilatory nitrate reduction, nitrate => ammonia (module M00531, complete in this genome)]
Step 1: Nitrate <=> Nitrite. Reaction R00791 or R00794 or R00796 or R00798.
Step 2: Nitrite <=> Ammonia. Ammonia + 3 NAD+ + 2 H2O <=> Nitrite + 3 NADH + 3 H+ (R00787, EC 1.7.1.4). Catalysed by nitrite reductase [NAD(P)H] small subunit: nirD (DA792_20855); nitrite reductase [NAD(P)H] large subunit: DA792_20210, DA792_20860. Alternatively: Ammonia + 3 NADP+ + 2 H2O <=> Nitrite + 3 NADPH + 3 H+ (R00789, EC 1.7.1.4). Catalysed by nitrite reductase [NAD(P)H] small subunit: nirD; nitrite reductase [NAD(P)H] large subunit: DA792_20210, DA792_20860.

[CAM (Crassulacean acid metabolism), light (module M00169, complete in this genome)]
Step 1: (S)-Malate <=> Pyruvate + CO2. (S)-Malate + NADP+ <=> Pyruvate + CO2 + NADPH + H+ (R00216, EC 1.1.1.40). Catalysed by malate dehydrogenase (oxaloacetate-decarboxylating)(NADP+): DA792_12915, DA792_16665.
Step 2: Pyruvate <=> Phosphoenolpyruvate. ATP + Pyruvate + Orthophosphate <=> AMP + Phosphoenolpyruvate + Diphosphate (R00206, EC 2.7.9.1). Catalysed by pyruvate, orthophosphate dikinase: DA792_11695.

[Reductive pentose phosphate cycle (Calvin cycle) (module M00165, partly present)]
Step 1: CO2 + D-Ribulose 1,5-bisphosphate <=> 3-Phospho-D-glycerate. Reaction R00024.
Step 2: 3-Phospho-D-glycerate <=> 3-Phospho-D-glyceroyl phosphate. ATP + 3-Phospho-D-glycerate <=> ADP + 3-Phospho-D-glyceroyl phosphate (R01512, EC 2.7.2.3). Catalysed by phosphoglycerate kinase: pgk (DA792_06475).
Step 3: 3-Phospho-D-glyceroyl phosphate <=> D-Glyceraldehyde 3-phosphate. D-Glyceraldehyde 3-phosphate + Orthophosphate + NAD+ <=> 3-Phospho-D-glyceroyl phosphate + NADH + H+ (R01061, EC 1.2.1.12). Catalysed by glyceraldehyde 3-phosphate dehydrogenase (phosphorylating): gap (DA792_05065), gap (DA792_05070).
Step 4: D-Glyceraldehyde 3-phosphate <=> Glycerone phosphate (R01015, EC 5.3.1.1). Catalysed by triosephosphate isomerase (TIM): DA792_09390.
Step 5: D-Glyceraldehyde 3-phosphate + Glycerone phosphate <=> D-Fructose 1,6-bisphosphate. D-Fructose 1,6-bisphosphate <=> Glycerone phosphate + D-Glyceraldehyde 3-phosphate (R01068, EC 4.1.2.13). Catalysed by fructose-bisphosphate aldolase, class I: DA792_06470.
Step 6: D-Fructose 1,6-bisphosphate <=> D-Fructose 6-phosphate. D-Fructose 1,6-bisphosphate + H2O <=> D-Fructose 6-phosphate + Orthophosphate (R00762, EC 3.1.3.11). Catalysed by fructose-1,6-bisphosphatase II / sedoheptulose-1,7-bisphosphatase: glpX (DA792_04605).
Step 7: D-Fructose 6-phosphate + D-Glyceraldehyde 3-phosphate <=> D-Erythrose 4-phosphate + D-Xylulose 5-phosphate. Reaction R01067 (tkt), as in step 1 of module M00007.
Step 8: D-Erythrose 4-phosphate + Glycerone phosphate <=> Sedoheptulose 1,7-bisphosphate. Sedoheptulose 1,7-bisphosphate <=> Glycerone phosphate + D-Erythrose 4-phosphate (R01829, EC 4.1.2.13). Catalysed by fructose-bisphosphate aldolase, class I: DA792_06470.
Step 9: From the product of step 7: D-Erythrose 4-phosphate + D-Fructose 6-phosphate <=> Sedoheptulose 7-phosphate + D-Glyceraldehyde 3-phosphate. Reaction R08575 (fsa), as in step 2 of module M00007.
Step 10: From the product of step 8: Sedoheptulose 1,7-bisphosphate <=> Sedoheptulose 7-phosphate. Sedoheptulose 1,7-bisphosphate + H2O <=> Sedoheptulose 7-phosphate + Orthophosphate (R01845, EC 3.1.3.11, 3.1.3.37). Catalysed by fructose-1,6-bisphosphatase II / sedoheptulose-1,7-bisphosphatase: glpX.
Step 11: Sedoheptulose 7-phosphate + D-Glyceraldehyde 3-phosphate <=> D-Ribose 5-phosphate + D-Xylulose 5-phosphate. Reaction R01641 (tkt), as in step 3 of module M00007.
Step 12: D-Ribose 5-phosphate <=> D-Ribulose 5-phosphate. Reaction R01056 (DA792_11850, rpiB), as in step 5 of module M00007.
Step 13: From the product of step 11: D-Xylulose 5-phosphate <=> D-Ribulose 5-phosphate. Reaction R01529.
Step 14: D-Ribulose 5-phosphate <=> D-Ribulose 1,5-bisphosphate. Reaction R01523.

[Reductive citrate cycle (Arnon-Buchanan cycle) (module M00173, partly present)]
Step 1: Acetyl-CoA <=> Pyruvate. 2 Reduced ferredoxin + Acetyl-CoA + CO2 + 2 H+ <=> 2 Oxidized ferredoxin + Pyruvate + CoA (R01196, EC 1.2.7.1). Catalysed by pyruvate-ferredoxin/flavodoxin oxidoreductase: nifJ (DA792_10405). Alternatively: Pyruvate + CoA + Oxidized flavodoxin <=> Acetyl-CoA + CO2 + Reduced flavodoxin (R10866, EC 1.2.8.1). Catalysed by pyruvate-ferredoxin/flavodoxin oxidoreductase: nifJ.
Step 2: Pyruvate <=> Phosphoenolpyruvate. Reaction R00206 (DA792_11695), as in step 2 of module M00169.
Step 3: Phosphoenolpyruvate <=> Oxaloacetate. Reaction R00345.
Alternative to steps 2-3: Pyruvate <=> Oxaloacetate. ATP + Pyruvate + HCO3- <=> ADP + Orthophosphate + Oxaloacetate (R00344, EC 6.4.1.1). Catalysed by pyruvate carboxylase: DA792_11010.
Step 4: Oxaloacetate <=> (S)-Malate. (S)-Malate + NAD+ <=> Oxaloacetate + NADH + H+ (R00342, EC 1.1.1.37). Catalysed by malate dehydrogenase: mdh (DA792_14130).
Step 5: (S)-Malate <=> Fumarate. (S)-Malate <=> Fumarate + H2O (R01082, EC 4.2.1.2). Catalysed by fumarate hydratase, class II: fumC (DA792_07310).
Step 6: Fumarate <=> Succinate. Quinone + Succinate <=> Hydroquinone + Fumarate (R02164, EC 1.3.5.1). Catalysed by succinate dehydrogenase cytochrome b subunit: sdhC (DA792_14095); succinate dehydrogenase membrane anchor subunit: DA792_14090.
Step 7: Succinate <=> Succinyl-CoA. Reaction R00405.
Step 8: Succinyl-CoA <=> 2-Oxoglutarate. Reaction R01197.
Step 9: 2-Oxoglutarate <=> Isocitrate. Reaction R00267.
Step 10: Isocitrate <=> cis-Aconitate. Isocitrate <=> cis-Aconitate + H2O (R01900, EC 4.2.1.3). Catalysed by aconitate hydratase A / 2-methylisocitrate dehydratase: acnA (DA792_05480).
Step 11: cis-Aconitate <=> Citrate. Citrate <=> cis-Aconitate + H2O (R01325, EC 4.2.1.3). Catalysed by aconitate hydratase A / 2-methylisocitrate dehydratase: acnA.
Step 12: Citrate <=> (3S)-Citryl-CoA. Reaction R01322.
Step 13: (3S)-Citryl-CoA <=> Oxaloacetate + Acetyl-CoA. Reaction R00354.

[Formaldehyde assimilation, serine pathway (module M00346, partly present)]
Step 1: Glycine <=> L-Serine. 5,10-Methylenetetrahydrofolate + Glycine + H2O <=> Tetrahydrofolate + L-Serine (R00945, EC 2.1.2.1). Catalysed by glycine hydroxymethyltransferase: glyA (DA792_01665), glyA (DA792_12940).
Step 2: L-Serine <=> Hydroxypyruvate. L-Serine + Glyoxylate <=> Hydroxypyruvate + Glycine (R00588, EC 2.6.1.45). Catalysed by alanine-glyoxylate transaminase / serine-glyoxylate transaminase / serine-pyruvate transaminase: DA792_12205.
Step 3: Hydroxypyruvate <=> D-Glycerate. D-Glycerate + NAD+ <=> Hydroxypyruvate + NADH + H+ (R01388, EC 1.1.1.81). Catalysed by glyoxylate/hydroxypyruvate reductase: DA792_13505.
Step 4: D-Glycerate <=> 2-Phospho-D-glycerate. D-Glycerate + ATP <=> 2-Phospho-D-glycerate + ADP (R08572, EC 2.7.1.165). Catalysed by glycerate 2-kinase: DA792_04955.
Step 5: 2-Phospho-D-glycerate <=> Phosphoenolpyruvate. 2-Phospho-D-glycerate <=> Phosphoenolpyruvate + H2O (R00658, EC 4.2.1.11). Catalysed by enolase 1/2/3: DA792_06525.
Step 6: Phosphoenolpyruvate <=> Oxaloacetate. Reaction R00345.
Step 7: Oxaloacetate <=> (S)-Malate. Reaction R00342 (mdh), as in step 4 of module M00173.
Step 8: (S)-Malate <=> L-Malyl-CoA. Reaction R01256.
Step 9: L-Malyl-CoA <=> Glyoxylate. L-Malyl-CoA <=> Acetyl-CoA + Glyoxylate (R00473, EC 4.1.3.24). Catalysed by malyl-CoA/(S)-citramalyl-CoA lyase: DA792_18755.
Step 10: Glyoxylate <=> Glycine. Reaction R00588 (DA792_12205), as in step 2 of module M00346.

[Further reactions]
Acetyl-CoA <=> Malonyl-CoA. ATP + Acetyl-CoA + HCO3- <=> ADP + Orthophosphate + Malonyl-CoA (R00742, EC 6.4.1.2). Catalysed by acetyl-CoA carboxylase, biotin carboxylase subunit: accC (DA792_10320), DA792_20055; acetyl-CoA carboxylase carboxyl transferase subunit alpha: DA792_18745; acetyl-CoA carboxylase carboxyl transferase subunit beta: DA792_15565; acetyl-CoA carboxylase biotin carboxyl carrier protein: accB (DA792_10315).
Propanoyl-CoA <=> (S)-Methylmalonyl-CoA. ATP + Propanoyl-CoA + HCO3- <=> ADP + Orthophosphate + (S)-Methylmalonyl-CoA (R01859, EC 6.4.1.3). Catalysed by propionyl-CoA carboxylase alpha subunit: DA792_04320.
(S)-Methylmalonyl-CoA <=> (R)-Methylmalonyl-CoA. (R)-Methylmalonyl-CoA <=> (S)-Methylmalonyl-CoA (R02765, EC 5.1.99.1). Catalysed by methylmalonyl-CoA/ethylmalonyl-CoA epimerase: mce (DA792_13035).
Propanoyl-CoA <=> L-erythro-3-Methylmalyl-CoA. Propanoyl-CoA + Glyoxylate <=> L-erythro-3-Methylmalyl-CoA (R00934, EC 4.1.3.24). Catalysed by malyl-CoA/(S)-citramalyl-CoA lyase: DA792_18755.
(3S)-Citramalyl-CoA <=> Acetyl-CoA + Pyruvate (R00237, EC 4.1.3.25). Catalysed by malyl-CoA/(S)-citramalyl-CoA lyase: DA792_18755.
Acetoacetyl-CoA <=> Acetyl-CoA. 2 Acetyl-CoA <=> CoA + Acetoacetyl-CoA (R00238, EC 2.3.1.9). Catalysed by acetyl-CoA C-acetyltransferase: DA792_01120, DA792_12860, DA792_15810, DA792_18280, DA792_18680, DA792_21120.
Crotonoyl-CoA <=> (2S)-Ethylmalonyl-CoA. (2S)-Ethylmalonyl-CoA + NADP+ <=> Crotonoyl-CoA + CO2 + NADPH + H+ (R09291, EC 1.3.1.85). Catalysed by crotonyl-CoA carboxylase/reductase: ccrA (DA792_14040).
(2S)-Ethylmalonyl-CoA <=> (2R)-Ethylmalonyl-CoA (R09979, EC 5.1.99.1). Catalysed by methylmalonyl-CoA/ethylmalonyl-CoA epimerase: mce.
Oxaloacetate + Acetyl-CoA <=> Citrate. Citrate + CoA <=> Acetyl-CoA + H2O + Oxaloacetate (R00351, EC 2.3.3.1). Catalysed by citrate synthase: gltA (DA792_05190).
2-Oxoglutarate <=> L-Glutamate. L-Glutamate + NADP+ + H2O <=> 2-Oxoglutarate + Ammonia + NADPH + H+ (R00248, EC 1.4.1.13). Catalysed by glutamate synthase (NADPH) large chain: DA792_16365; glutamate synthase (NADPH) small chain: DA792_16370.
5-Oxopentanoate <=> Glutarate. 5-Oxopentanoate + NAD+ + H2O <=> Glutarate + NADH + H+ (R02401, EC 1.2.1.20). Catalysed by succinate-semialdehyde dehydrogenase / glutarate-semialdehyde dehydrogenase: DA792_07670.
beta-D-Glucose 6-phosphate <=> D-Glucono-1,5-lactone 6-phosphate. beta-D-Glucose 6-phosphate + NAD+ <=> D-Glucono-1,5-lactone 6-phosphate + NADH + H+ (R10907, EC 1.1.1.363). Catalysed by glucose-6-phosphate 1-dehydrogenase: zwf.
Phenylacetic acid <=> Phenylacetyl-CoA. ATP + Phenylacetic acid + CoA <=> AMP + Diphosphate + Phenylacetyl-CoA (R02539, EC 6.2.1.30). Catalysed by phenylacetate-CoA ligase: paaF (DA792_21960).
Phenylacetyl-CoA <=> 2-(1,2-Epoxy-1,2-dihydrophenyl)acetyl-CoA. Phenylacetyl-CoA + Oxygen + NADPH + H+ <=> 2-(1,2-Epoxy-1,2-dihydrophenyl)acetyl-CoA + H2O + NADP+ (R09838, EC 1.14.13.149). Catalysed by ring-1,2-phenylacetyl-CoA epoxidase subunit PaaC: paaI (DA792_21995); ring-1,2-phenylacetyl-CoA epoxidase subunit PaaD: paaJ (DA792_21990); ring-1,2-phenylacetyl-CoA epoxidase subunit PaaE: paaK (DA792_21985).
3-Oxoadipyl-CoA <=> Succinyl-CoA. Succinyl-CoA + Acetyl-CoA <=> CoA + 3-Oxoadipyl-CoA (R00829, EC 2.3.1.174). Catalysed by 3-oxoadipyl-CoA thiolase: pcaF (DA792_03775), pcaF (DA792_22010).
Acetate <=> Acetyl phosphate. ATP + Acetate <=> ADP + Acetyl phosphate (R00315, EC 2.7.2.1). Catalysed by acetate kinase: DA792_19110.
Acetate <=> Acetyl-CoA. ATP + Acetate + CoA <=> AMP + Diphosphate + Acetyl-CoA (R00235, EC 6.2.1.1). Catalysed by acetyl-CoA synthetase: DA792_00735, acs (DA792_10245).
5,10-Methylenetetrahydrofolate <=> 5-Methyltetrahydrofolate. 5-Methyltetrahydrofolate + NAD+ <=> 5,10-Methylenetetrahydrofolate + NADH + H+ (R07168, EC 1.5.1.54). Catalysed by methylenetetrahydrofolate reductase (NADH): metF (DA792_12165).
(2R)-3-Sulfolactate <=> 3-Sulfopyruvate. (2R)-3-Sulfolactate + NAD+ <=> 3-Sulfopyruvate + NADH + H+ (R07136, EC 1.1.1.37). Catalysed by malate dehydrogenase: mdh.
3-Oxopropanoate <=> Acetyl-CoA. 3-Oxopropanoate + CoA + NAD+ <=> Acetyl-CoA + CO2 + NADH + H+ (R00705, EC 1.2.1.18, 1.2.1.27). Catalysed by malonate-semialdehyde dehydrogenase (acetylating) / methylmalonate-semialdehyde dehydrogenase: mmsA (DA792_05040).
3-Oxopropanoate <=> Acetyl-CoA. 3-Oxopropanoate + CoA + NADP+ <=> Acetyl-CoA + CO2 + NADPH + H+ (R00706, EC 1.2.1.18). Catalysed by malonate-semialdehyde dehydrogenase (acetylating) / methylmalonate-semialdehyde dehydrogenase: mmsA.
Oxaloacetate <=> Phosphoenolpyruvate. ATP + Oxaloacetate <=> ADP + Phosphoenolpyruvate + CO2 (R00341, EC 4.1.1.49). Catalysed by phosphoenolpyruvate carboxykinase (ATP): DA792_15105.
2-Oxo-2,3-dihydrofuran-5-acetate <=> 3-Oxoadipate. 2-Oxo-2,3-dihydrofuran-5-acetate + H2O <=> 3-Oxoadipate (R02991, EC 3.1.1.24). Catalysed by 3-oxoadipate enol-lactonase: pcaD (DA792_03320), pcaD (DA792_03765), pcaD (DA792_21165).
3-(Methylthio)propanoyl-CoA <=> 3-(Methylthio)acryloyl-CoA. 3-(Methylthio)propanoyl-CoA + Acceptor <=> 3-(Methylthio)acryloyl-CoA + Reduced acceptor (R11130, EC 1.3.99.41). Catalysed by 3-(methylsulfanyl)propanoyl-CoA dehydrogenase: DA792_12845, DA792_18590.
4,5-Dihydroxyphthalate <=> 3,4-Dihydroxybenzoate. 4,5-Dihydroxyphthalate <=> 3,4-Dihydroxybenzoate + CO2 (R01635, EC 4.1.1.55). Catalysed by 4,5-dihydroxyphthalate decarboxylase: DA792_02380.
Thiosulfate <=> Sulfate. Thiosulfate + 5 H2O + 8 Ferricytochrome c <=> 2 Sulfate + 8 Ferrocytochrome c + 10 H+ (R10151). Catalysed by L-cysteine S-thiosulfotransferase: soxA (DA792_05005); L-cysteine S-thiosulfotransferase: soxX (DA792_04990); sulfane dehydrogenase subunit SoxC: soxC (DA792_05015); sulfur-oxidizing protein SoxY: soxY (DA792_04995); sulfur-oxidizing protein SoxZ: soxZ (DA792_05000).
(Z)-But-2-ene-1,2,3-tricarboxylate <=> (2S,3R)-3-Hydroxybutane-1,2,3-tricarboxylate. (2S,3R)-3-Hydroxybutane-1,2,3-tricarboxylate <=> (Z)-But-2-ene-1,2,3-tricarboxylate + H2O (R04425, EC 4.2.1.99). Catalysed by aconitate hydratase A / 2-methylisocitrate dehydratase: acnA.
Acetaldehyde <=> Acetate. Acetaldehyde + NAD+ + H2O <=> Acetate + NADH + H+ (R00710, EC 1.2.1.3). Catalysed by aldehyde dehydrogenase (NAD+): DA792_07775, DA792_20545.
Acetaldehyde <=> Acetate. Acetaldehyde + NADP+ + H2O <=> Acetate + NADPH + H+ (R00711, EC 1.2.1.-). Catalysed by aldehyde dehydrogenase: DA792_18865.
Glycolate <=> Glyoxylate. Glycolate + NADP+ <=> Glyoxylate + NADPH + H+ (R00465, EC 1.1.1.79). Catalysed by glyoxylate/hydroxypyruvate reductase: DA792_13505.
Glycolate <=> Glyoxylate. Glycolate + Oxygen <=> Glyoxylate + Hydrogen peroxide (R00475, EC 1.1.3.15). Catalysed by glycolate dehydrogenase FAD-linked subunit: DA792_20490.
Glycolate <=> Glyoxylate. Glycolate + Acceptor <=> Glyoxylate + Reduced acceptor (R00476, EC 1.1.99.14). Catalysed by glycolate dehydrogenase FAD-linked subunit: DA792_20490.
Succinate <=> Succinyl-CoA. Succinyl-CoA + Acetate <=> Acetyl-CoA + Succinate (R10343, EC 2.8.3.18). Catalysed by succinyl-CoA:acetate CoA-transferase: DA792_03300, DA792_21145.
(S)-Malate <=> Glyoxylate. (S)-Malate + CoA <=> Acetyl-CoA + H2O + Glyoxylate (R00472, EC 2.3.3.9). Catalysed by malate synthase: DA792_11610.
Pyruvate <=> Phosphoenolpyruvate. ATP + Pyruvate <=> ADP + Phosphoenolpyruvate (R00200, EC 2.7.1.40). Catalysed by pyruvate kinase: DA792_09345, pyk (DA792_18795).
Pyruvate <=> Acetyl-CoA. Pyruvate + CoA + NAD+ <=> Acetyl-CoA + CO2 + NADH + H+ (R00209, EC 1.2.1.104). Catalysed by pyruvate dehydrogenase E1 component subunit alpha: pdhA (DA792_06455); pyruvate dehydrogenase E1 component subunit beta: DA792_06450; dihydrolipoyl dehydrogenase: lpdA (DA792_05345), lpdA (DA792_14180); pyruvate dehydrogenase E2 component (dihydrolipoyllysine-residue acetyltransferase): DA792_06445.
Succinate semialdehyde <=> Succinate. Succinate semialdehyde + NAD+ + H2O <=> Succinate + NADH + H+ (R00713, EC 1.2.1.16). Catalysed by succinate-semialdehyde dehydrogenase / glutarate-semialdehyde dehydrogenase: DA792_07670.
Succinate semialdehyde <=> Succinate. Succinate semialdehyde + NADP+ + H2O <=> Succinate + NADPH + H+ (R00714, EC 1.2.1.16, 1.2.1.79). Catalysed by succinate-semialdehyde dehydrogenase / glutarate-semialdehyde dehydrogenase: DA792_07670.
L-Glutamate <=> L-Glutamine. 2 L-Glutamate + NADP+ <=> L-Glutamine + 2-Oxoglutarate + NADPH + H+ (R00114, EC 1.4.1.13). Catalysed by glutamate synthase (NADPH) large chain: DA792_16365; glutamate synthase (NADPH) small chain: DA792_16370.
2-Oxoglutarate <=> Succinyl-CoA. 2-Oxoglutarate + CoA + NAD+ <=> Succinyl-CoA + CO2 + NADH + H+ (R08549, EC 1.2.1.105). Catalysed by 2-oxoglutarate dehydrogenase E1 component: sucA (DA792_14160); dihydrolipoyl dehydrogenase: lpdA.
4-Aminobutanoate <=> Succinate semialdehyde. 4-Aminobutanoate + 2-Oxoglutarate <=> Succinate semialdehyde + L-Glutamate (R01648, EC 2.6.1.19). Catalysed by 4-aminobutyrate aminotransferase: gabT (DA792_07675).
Uroporphyrinogen III <=> Precorrin 2. 2 S-Adenosyl-L-methionine + Uroporphyrinogen III <=> 2 S-Adenosyl-L-homocysteine + Precorrin 2 (R03194, EC 2.1.1.107). Catalysed by uroporphyrin-III C-methyltransferase: cobA (DA792_07465).
3-Phospho-D-glycerate <=> 3-Phosphonooxypyruvate. 3-Phospho-D-glycerate + NAD+ <=> 3-Phosphonooxypyruvate + NADH + H+ (R01513, EC 1.1.1.95). Catalysed by D-3-phosphoglycerate dehydrogenase / 2-oxoglutarate reductase: DA792_09725, DA792_17315.
L-Serine <=> O-Acetyl-L-serine. L-Serine + Acetyl-CoA <=> O-Acetyl-L-serine + CoA (R00586, EC 2.3.1.30). Catalysed by serine O-acetyltransferase: cysE (DA792_06440).
Hydrogen sulfide + O-Acetyl-L-serine <=> Acetate + L-Cysteine. O-Acetyl-L-serine + Hydrogen sulfide <=> L-Cysteine + Acetate (R00897, EC 2.5.1.47). Catalysed by cysteine synthase: DA792_06680.
L-Serine <=> 5,10-Methylenetetrahydromethanopterin. L-Serine + 5,6,7,8-Tetrahydromethanopterin <=> 5,10-Methylenetetrahydromethanopterin + Glycine + H2O (R09099, EC 2.1.2.1). Catalysed by glycine hydroxymethyltransferase: glyA.
2-Phospho-D-glycerate <=> 3-Phospho-D-glycerate (R01518, EC 5.4.2.12). Catalysed by 2,3-bisphosphoglycerate-independent phosphoglycerate mutase: DA792_17435.
4-Maleylacetoacetate <=> 4-Fumarylacetoacetate (R03181, EC 5.2.1.2). Catalysed by maleylacetoacetate isomerase: maiA (DA792_03655).
3,4-Dihydroxybenzoate <=> 3-Carboxy-cis,cis-muconate. 3,4-Dihydroxybenzoate + Oxygen <=> 3-Carboxy-cis,cis-muconate (R01631, EC 1.13.11.3). Catalysed by protocatechuate 3,4-dioxygenase, alpha subunit: pcaG (DA792_03750); protocatechuate 3,4-dioxygenase, beta subunit: pcaH (DA792_03755).
Formate <=> CO2. Formate + NAD+ <=> H+ + CO2 + NADH (R00519, EC 1.17.1.9). Catalysed by formate dehydrogenase major subunit: DA792_04920; formate dehydrogenase iron-sulfur subunit: DA792_04915; formate dehydrogenase subunit delta: DA792_04930; formate dehydrogenase subunit gamma: DA792_04910.
4-Hydroxybenzoate <=> 3,4-Dihydroxybenzoate. 4-Hydroxybenzoate + Oxygen + NADPH + H+ <=> 3,4-Dihydroxybenzoate + NADP+ + H2O (R01298, EC 1.14.13.2). Catalysed by p-hydroxybenzoate 3-monooxygenase: pobA (DA792_03740).
Formaldehyde <=> Formate. Formaldehyde + NAD+ + H2O <=> Formate + NADH + H+ (R00604, EC 1.2.1.46). Catalysed by glutathione-independent formaldehyde dehydrogenase: fdhA (DA792_01675).
S-(Hydroxymethyl)glutathione <=> S-Formylglutathione. S-(Hydroxymethyl)glutathione + NAD+ <=> S-Formylglutathione + NADH + H+ (R06983, EC 1.1.1.284). Catalysed by S-(hydroxymethyl)glutathione dehydrogenase / alcohol dehydrogenase: DA792_04940.
S-Formylglutathione <=> Formate. S-Formylglutathione + H2O <=> Formate + Glutathione (R00527, EC 3.1.2.12). Catalysed by S-formylglutathione hydrolase: fghA (DA792_04935).
Methylamine <=> N-Methyl-L-glutamate. Methylamine + L-Glutamate <=> Ammonia + N-Methyl-L-glutamate (R01586, EC 2.1.1.21). Catalysed by methylamine---glutamate N-methyltransferase subunit A: DA792_16920; methylamine---glutamate N-methyltransferase subunit B: DA792_16925; methylamine---glutamate N-methyltransferase subunit C: DA792_16930.
N-Methyl-L-glutamate <=> Formaldehyde. N-Methyl-L-glutamate + Acceptor + H2O <=> L-Glutamate + Formaldehyde + Reduced acceptor (R00609, EC 1.5.99.5). Catalysed by methylglutamate dehydrogenase subunit A: DA792_16945; methylglutamate dehydrogenase subunit C: DA792_16955; methylglutamate dehydrogenase subunit D: DA792_16960.
D-Gluconic acid <=> 6-Phospho-D-gluconate. ATP + D-Gluconic acid <=> ADP + 6-Phospho-D-gluconate (R01737, EC 2.7.1.12). Catalysed by gluconokinase: DA792_07160.
5-Hydroxyisourate <=> 5-Hydroxy-2-oxo-4-ureido-2,5-dihydro-1H-imidazole-5-carboxylate. 5-Hydroxyisourate + H2O <=> 5-Hydroxy-2-oxo-4-ureido-2,5-dihydro-1H-imidazole-5-carboxylate (R06601, EC 3.5.2.17). Catalysed by 5-hydroxyisourate hydrolase: uraH (DA792_19210).
Urea <=> HCO3- + Ammonia. Urea + 2 H2O <=> HCO3- + 2 Ammonia (R13420, EC 3.5.1.5). Catalysed by urease subunit alpha: ureC (DA792_11180).
(S)-Ureidoglycine <=> (S)-Ureidoglycolate. (S)-Ureidoglycine + H2O <=> (S)-Ureidoglycolate + Ammonia (R05554, EC 3.5.3.26). Catalysed by (S)-ureidoglycine aminohydrolase: DA792_19200.
3'-Phosphoadenylyl sulfate <=> Adenylyl sulfate. 3'-Phosphoadenylyl sulfate + H2O <=> Adenylyl sulfate + Orthophosphate (R00508, EC 3.1.3.7). Catalysed by 3'(2'), 5'-bisphosphate nucleotidase: cysQ (DA792_16460).
O-Succinyl-L-homoserine + Hydrogen sulfide <=> L-Homocysteine + Succinate (R01288, EC 2.5.1.-). Catalysed by O-succinylhomoserine sulfhydrylase: metZ (DA792_11735).
3-Oxoadipate <=> 2-Maleylacetate. 3-Oxoadipate + NAD+ <=> 2-Maleylacetate + NADH + H+ (R02988, EC 1.3.1.32). Catalysed by maleylacetate reductase: DA792_08335, DA792_16020.
3-Oxoadipate <=> 2-Maleylacetate. 3-Oxoadipate + NADP+ <=> 2-Maleylacetate + NADPH + H+ (R02989, EC 1.3.1.32). Catalysed by maleylacetate reductase: DA792_08335, DA792_16020.
3-Oxoadipate <=> 3-Oxoadipyl-CoA. Succinyl-CoA + 3-Oxoadipate <=> Succinate + 3-Oxoadipyl-CoA (R02990, EC 2.8.3.6). Catalysed by 3-oxoadipate CoA-transferase, beta subunit: DA792_03780.
Parapyruvate <=> Pyruvate. Parapyruvate <=> 2 Pyruvate (R00008, EC 4.1.3.17). Catalysed by 4-hydroxy-4-methyl-2-oxoglutarate aldolase: ligK (DA792_08290).
4-Carboxy-4-hydroxy-2-oxoadipate <=> Pyruvate + Oxaloacetate. 4-Carboxy-4-hydroxy-2-oxoadipate <=> Oxaloacetate + Pyruvate (R00350, EC 4.1.3.17). Catalysed by 4-hydroxy-4-methyl-2-oxoglutarate aldolase: ligK.
O-Phospho-L-serine <=> L-Serine. O-Phospho-L-serine + H2O <=> L-Serine + Orthophosphate (R00582, EC 3.1.3.3). Catalysed by phosphoserine phosphatase: serB (DA792_17325).
Ethanol <=> Acetaldehyde. Ethanol + NAD+ <=> Acetaldehyde + NADH + H+ (R00754, EC 1.1.1.1). Catalysed by S-(hydroxymethyl)glutathione dehydrogenase / alcohol dehydrogenase: DA792_04940.
D-Fructose 1-phosphate <=> Glycerone phosphate. D-Fructose 1-phosphate <=> Glycerone phosphate + D-Glyceraldehyde (R02568, EC 4.1.2.13). Catalysed by fructose-bisphosphate aldolase, class I: DA792_06470.
myo-Inositol <=> 2,4,6/3,5-Pentahydroxycyclohexanone. myo-Inositol + NAD+ <=> 2,4,6/3,5-Pentahydroxycyclohexanone + NADH + H+ (R01183, EC 1.1.1.18). Catalysed by myo-inositol 2-dehydrogenase / D-chiro-inositol 1-dehydrogenase: iolG (DA792_00805).
2,4,6/3,5-Pentahydroxycyclohexanone <=> 3D-3,5/4-Trihydroxycyclohexane-1,2-dione. 2,4,6/3,5-Pentahydroxycyclohexanone <=> 3D-3,5/4-Trihydroxycyclohexane-1,2-dione + H2O (R02782, EC 4.2.1.44). Catalysed by inosose dehydratase: iolE (DA792_00840).
2-Deoxy-5-keto-D-gluconic acid <=> 2-Deoxy-5-keto-D-gluconic acid 6-phosphate. 2-Deoxy-5-keto-D-gluconic acid + ATP <=> 2-Deoxy-5-keto-D-gluconic acid 6-phosphate + ADP (R05661, EC 2.7.1.92). Catalysed by 5-dehydro-2-deoxygluconokinase: iolC (DA792_00830).
Pyridoxamine <=> Pyridoxal. Pyridoxamine + H2O + Oxygen <=> Pyridoxal + Ammonia + Hydrogen peroxide (R01710, EC 1.4.3.5). Catalysed by pyridoxamine 5'-phosphate oxidase: pdxH (DA792_10070).
Pyridoxine <=> Pyridoxal. Pyridoxine + Oxygen <=> Pyridoxal + Hydrogen peroxide (R01711, EC 1.4.3.5). Catalysed by pyridoxamine 5'-phosphate oxidase: pdxH.
L-Homoserine <=> O-Succinyl-L-homoserine. Succinyl-CoA + L-Homoserine <=> CoA + O-Succinyl-L-homoserine (R01777, EC 2.3.1.46). Catalysed by homoserine O-succinyltransferase/O-acetyltransferase: DA792_06940.
(S)-Lactate <=> Pyruvate. (S)-Lactate + NAD+ <=> Pyruvate + NADH + H+ (R00703, EC 1.1.1.27). Catalysed by L-lactate dehydrogenase: DA792_10905.
2-Carboxy-2,5-dihydro-5-oxofuran-2-acetate <=> 2-Oxo-2,3-dihydrofuran-5-acetate. 2-Carboxy-2,5-dihydro-5-oxofuran-2-acetate <=> 2-Oxo-2,3-dihydrofuran-5-acetate + CO2 (R03470, EC 4.1.1.44). Catalysed by 4-carboxymuconolactone decarboxylase: DA792_11400.
D-Allose 6-phosphate <=> D-Allulose 6-phosphate (R09030, EC 5.3.1.6). Catalysed by ribose 5-phosphate isomerase B: rpiB.
2-Chloromaleylacetate <=> 2-Maleylacetate. 2-Chloromaleylacetate + NADH <=> 2-Maleylacetate + NAD+ + Cl- (R05355, EC 1.3.1.32). Catalysed by maleylacetate reductase: DA792_08335, DA792_16020.
O-Phospho-L-serine <=> 3-Phosphonooxypyruvate. O-Phospho-L-serine + 2-Oxoglutarate <=> 3-Phosphonooxypyruvate + L-Glutamate (R04173, EC 2.6.1.52). Catalysed by phosphoserine aminotransferase: DA792_17320.
2-Bromomaleylacetate <=> 2-Maleylacetate. 2-Bromomaleylacetate + NADH + H+ <=> 2-Maleylacetate + NAD+ + Bromide (R07781, EC 1.3.1.32). Catalysed by maleylacetate reductase: DA792_08335, DA792_16020.
2,3,4,5-Tetrahydrodipicolinate <=> N-Succinyl-2-L-amino-6-oxoheptanedioate. Succinyl-CoA + 2,3,4,5-Tetrahydrodipicolinate + H2O <=> CoA + N-Succinyl-2-L-amino-6-oxoheptanedioate (R04365, EC 2.3.1.117). Catalysed by 2,3,4,5-tetrahydropyridine-2,6-dicarboxylate N-succinyltransferase: dapD (DA792_17365).
N-Succinyl-LL-2,6-diaminoheptanedioate <=> N-Succinyl-2-L-amino-6-oxoheptanedioate. N-Succinyl-LL-2,6-diaminoheptanedioate + 2-Oxoglutarate <=> N-Succinyl-2-L-amino-6-oxoheptanedioate + L-Glutamate (R04475, EC 2.6.1.17). Catalysed by acetylornithine/N-succinyldiaminopimelate aminotransferase: DA792_20825.
Ethanol <=> Acetaldehyde. Ethanol + 2 Ferricytochrome c <=> 2 Ferrocytochrome c + Acetaldehyde + 2 H+ (R05198, EC 1.1.2.8). Catalysed by alcohol dehydrogenase (cytochrome c): DA792_04575.
2-Chloroethanol <=> Chloroacetaldehyde. 2-Chloroethanol + 2 Ferricytochrome c <=> Chloroacetaldehyde + 2 Ferrocytochrome c + 2 H+ (R05285, EC 1.1.2.8). Catalysed by alcohol dehydrogenase (cytochrome c): DA792_04575.
Chloroacetaldehyde <=> Chloroacetic acid. Chloroacetaldehyde + NAD+ + H2O <=> Chloroacetic acid + NADH + H+ (R05286, EC 1.2.1.3). Catalysed by aldehyde dehydrogenase (NAD+): DA792_07775, DA792_20545.
Chloroacetic acid <=> Glycolate. Chloroacetic acid + H2O <=> Glycolate + Hydrochloric acid (R05287, EC 3.8.1.2). Catalysed by 2-haloacid dehalogenase: DA792_03330.
trans-3-Chloro-2-propene-1-ol <=> trans-3-Chloroallyl aldehyde. trans-3-Chloro-2-propene-1-ol + NAD+ <=> trans-3-Chloroallyl aldehyde + NADH + H+ (R05233, EC 1.1.1.1). Catalysed by S-(hydroxymethyl)glutathione dehydrogenase / alcohol dehydrogenase: DA792_04940.
trans-3-Chloroallyl aldehyde <=> trans-3-Chloroacrylic acid. trans-3-Chloroallyl aldehyde + H2O <=> trans-3-Chloroacrylic acid + 2 H+ (R05237, EC 1.2.1.3). Catalysed by aldehyde dehydrogenase (NAD+): DA792_07775, DA792_20545.
cis-3-Chloro-2-propene-1-ol <=> cis-3-Chloroallyl aldehyde. cis-3-Chloro-2-propene-1-ol + NAD+ <=> cis-3-Chloroallyl aldehyde + NADH + H+ (R05234, EC 1.1.1.1). Catalysed by S-(hydroxymethyl)glutathione dehydrogenase / alcohol dehydrogenase: DA792_04940.
cis-3-Chloroallyl aldehyde <=> cis-3-Chloroacrylic acid. cis-3-Chloroallyl aldehyde + H2O <=> cis-3-Chloroacrylic acid + 2 H+ (R05238, EC 1.2.1.3). Catalysed by aldehyde dehydrogenase (NAD+): DA792_07775, DA792_20545.
4-Hydroxyphthalate <=> 3-Hydroxybenzoate. 4-Hydroxyphthalate <=> 3-Hydroxybenzoate + CO2 (R05375, EC 4.1.1.55). Catalysed by 4,5-dihydroxyphthalate decarboxylase: DA792_02380.
Trimethylamine N-oxide <=> Trimethylamine. Trimethylamine + NADPH + H+ + Oxygen <=> Trimethylamine N-oxide + NADP+ + H2O (R05623, EC 1.14.13.148). Catalysed by trimethylamine monooxygenase: DA792_16905.
2,5-Dichloro-4-oxohex-2-enedioate <=> 2-Chloro-3-oxoadipate. 2,5-Dichloro-4-oxohex-2-enedioate + 2 NADH + 2 H+ <=> 2-Chloro-3-oxoadipate + Hydrochloric acid + 2 NAD+ (R06848, EC 1.3.1.32). Catalysed by maleylacetate reductase: DA792_08335, DA792_16020.
1-Hydroxymethylnaphthalene <=> 1-Naphthaldehyde. 1-Hydroxymethylnaphthalene + NAD+ <=> 1-Naphthaldehyde + NADH + H+ (R06917, EC 1.1.1.1). Catalysed by S-(hydroxymethyl)glutathione dehydrogenase / alcohol dehydrogenase: DA792_04940.
(2-Naphthyl)methanol <=> 2-Naphthaldehyde. (2-Naphthyl)methanol + NAD+ <=> 2-Naphthaldehyde + NADH + H+ (R06927, EC 1.1.1.1). Catalysed by S-(hydroxymethyl)glutathione dehydrogenase / alcohol dehydrogenase: DA792_04940.
3-Hydroxy-5-oxohexanoate <=> 3-Hydroxy-5-oxohexanoyl-CoA. 3-Hydroxy-5-oxohexanoate + Acetyl-CoA <=> 3-Hydroxy-5-oxohexanoyl-CoA + Acetate (R07832, EC 2.8.3.8). Catalysed by acetate CoA/acetoacetate CoA-transferase alpha subunit: DA792_17495; acetate CoA/acetoacetate CoA-transferase beta subunit: DA792_17490.
2,3,5-Trichloromaleylacetate <=> 2,4-Dichloro-3-oxoadipate. 2,3,5-Trichloromaleylacetate + 2 NADH + 2 H+ <=> 2,4-Dichloro-3-oxoadipate + 2 NAD+ + Hydrochloric acid (R09137, EC 1.3.1.32). Catalysed by maleylacetate reductase: DA792_08335, DA792_16020.
2,3,5-Trichloromaleylacetate <=> 2,4-Dichloro-3-oxoadipate. 2,3,5-Trichloromaleylacetate + 2 NADPH + 2 H+ <=> 2,4-Dichloro-3-oxoadipate + 2 NADP+ + Hydrochloric acid (R09138, EC 1.3.1.32). Catalysed by maleylacetate reductase: DA792_08335, DA792_16020.
2-Chloro-5-methylmaleylacetate <=> 5-Methylmaleylacetate. 2-Chloro-5-methylmaleylacetate + NADH + H+ <=> 5-Methylmaleylacetate + NAD+ + Hydrochloric acid (R09223, EC 1.3.1.32). Catalysed by maleylacetate reductase: DA792_08335, DA792_16020.
5-Methylmaleylacetate <=> 2-Methyl-3-oxoadipate. 5-Methylmaleylacetate + NADH + H+ <=> 2-Methyl-3-oxoadipate + NAD+ (R09224, EC 1.3.1.32). Catalysed by maleylacetate reductase: DA792_08335, DA792_16020.
1,2,3-Trihydroxybenzene <=> Phloroglucinol (R04297, EC 5.4.4.9). Catalysed by pyrogallol-phloroglucinol isomerase small subunit: DA792_08280.
1D-chiro-Inositol <=> 1-Keto-D-chiro-inositol. 1D-chiro-Inositol + NAD+ <=> 1-Keto-D-chiro-inositol + NADH + H+ (R09951, EC 1.1.1.369). Catalysed by myo-inositol 2-dehydrogenase / D-chiro-inositol 1-dehydrogenase: iolG.
Resorcinol <=> Benzene-1,2,4-triol. Resorcinol + Oxygen + NADPH + H+ <=> Benzene-1,2,4-triol + NADP+ + H2O (R05249, EC 1.14.13.219). Catalysed by resorcinol 4-hydroxylase (NADPH): DA792_08330.

[Modules complete in this genome]
Pentose phosphate pathway, non-oxidative phase, fructose-6P => ribose-5P (M00007)
Entner-Doudoroff pathway, glucose-6P => glyceraldehyde-3P + pyruvate (M00008)
Assimilatory nitrate reduction, nitrate => ammonia (M00531)
CAM (Crassulacean acid metabolism), light (M00169)
